One subsystem of AGORA2 Streptococcus agalactiae FSL S3 654, a genome-scale metabolic model of Streptococcus agalactiae FSL S3 654, version 2.01: 5 reactions and 7 genes.

1. 3-Ethylmalate glyoxylate-lyase (CoA-butanoylating)
   3-Ethylmalate + CoA + H+ <-> Butanoyl-CoA + glyoxylate + H2O  (cytosol)
   Genes: WP_000586353.1

2. Glycolate dehydrogenase (NAD), EC 1.1.1.26
   glyoxylate + H+ + NADH -> glycolate + NAD+  (cytosol)
   Genes: (SAG0009_RS0102845 and SAG0009_RS0102845) or SAG0009_RS0102845
   MetaNetX MNXR2759

3. Glycolate Dehydrogenase (NADP), EC 1.1.1.79
   glyoxylate + H+ + NADPH -> glycolate + NADP+  (cytosol)
   Genes: SAG0009_RS0102845 and SAG0009_RS0102845
   Rhea 10995; KEGG R00465; MetaNetX MNXR100332

4. Glycoaldehyde:CO2 ligase, EC 4.1.1.40
   CO2 + glycolaldehyde -> H+ + 3-hydroxypyruvate  (cytosol)
   Genes: SAG0009_RS0100015 or WP_000660664.1
   MetaNetX MNXR3013

5. hydroxypyruvate isomerase, EC 5.3.1.22
   3-hydroxypyruvate <-> 2-Hydroxy-3-oxopropanoate  (cytosol)
   Genes: WP_000686152.1 or WP_000974604.1 or WP_000686159.1
   MetaNetX MNXR3014

Subsystem: Glyoxylate and dicarboxylate metabolism